1262755.0 (lanl/friendlyNets): Arginine and proline metabolism
Organism: Blautia sp. CAG:237
21 reactions and 17 genes.
The model file names no subsystems; reactions are grouped by the subsystem or pathway that their identifiers have in BiGG, VMH, KEGG or MetaCyc, so a group may be only a fragment of its pathway.

- L-Glutamate + ATP -> L-Glutamyl 5-phosphate + ADP in the cytosol. ATP:L-glutamate 5-phosphotransferase (EC 2.7.2.11), encoded by CDB77074.1.
- NADPH + H+ + L-Glutamyl 5-phosphate -> L-Glutamate5-semialdehyde + NADP + Phosphate in the cytosol. L-glutamate-5-semialdehyde:NADP+ 5-oxidoreductase (phosphorylating) (EC 1.2.1.41), encoded by CDB77077.1.
- L-Glutamate5-semialdehyde -> H2O + H+ + 1-Pyrroline-5-carboxylate in the cytosol. L-glutamate 5-semialdehyde dehydratase (spontaneous), no gene assigned.
- NADP + L-Proline <-> 1-Pyrroline-5-carboxylate + NADPH + 2 H+ in the cytosol. L-Proline:NADP+ 5-oxidoreductase (EC 1.5.1.2), encoded by CDB78455.1.
- NAD + L-Proline <-> NADH + 2 H+ + 1-Pyrroline-5-carboxylate in the cytosol. L-Proline:NAD+ 5-oxidoreductase (EC 1.5.1.2), encoded by CDB78455.1.
- L-Glutamate + L-Glutamate5-semialdehyde -> 2-Oxoglutarate + Ornithine in the cytosol. L-Ornithine:2-oxo-acid aminotransferase (EC 2.6.1.13), no gene assigned.
- N-Acetylornithine + L-Glutamate <-> Ornithine + N-Acetyl-L-glutamate in the cytosol. N2-Acetyl-L-ornithine:L-glutamate N-acetyltransferase (EC 2.3.1.35), encoded by CDB78116.1.
- Ornithine + H+ -> Putrescine + CO2 in the cytosol. L-ornithine carboxy-lyase (putrescine-forming) (EC 4.1.1.17), encoded by CDB76701.1.
- Ornithine -> NH3 + L-Proline in the cytosol. L-ornithine ammonia-lyase (cyclizing; L-proline-forming) (EC 4.3.1.12), encoded by CDB76621.1.
- H2O + N-Acetylornithine <-> Acetate + Ornithine in the cytosol. N2-Acetyl-L-ornithine amidohydrolase (EC 3.5.1.14, 3.5.1.16), encoded by CDB77913.1.
- N-Acetyl-L-citrulline + H2O <-> Acetate + Citrulline in the cytosol. N-acetyl-L-citrulline amidohydrolase (EC 3.5.1.16), encoded by CDB77913.1.
- Ornithine + Carbamoylphosphate -> Phosphate + H+ + Citrulline in the cytosol. Carbamoyl-phosphate:L-ornithine carbamoyltransferase (EC 2.1.3.3), encoded by CDB77392.1.
- ATP + N-Acetyl-L-glutamate <-> n-acetylglutamyl-phosphate + ADP in the cytosol. ATP:N-acetyl-L-glutamate 5-phosphotransferase (EC 2.7.2.8), encoded by CDB78117.1.
- NADPH + H+ + n-acetylglutamyl-phosphate -> 2-Acetamido-5-oxopentanoate + NADP + Phosphate in the cytosol. N-acetyl-L-glutamate-5-semialdehyde:NADP+ 5-oxidoreductase (phosphrylating) (EC 1.2.1.38), encoded by CDB78115.1.
- Acetyl-CoA + L-Glutamate -> N-Acetyl-L-glutamate + CoA + H+ in the cytosol. Acetyl-CoA:L-glutamate N-acetyltransferase (EC 2.3.1.1), encoded by CDB78116.1 or CDB78542.1 or CDB76423.1 or CDB78287.1.
- Creatinine + H2O + H+ <-> N-Methylhydantoin + NH3 in the cytosol. Creatinine iminohydrolase (EC 3.5.4.1, 3.5.4.21), encoded by CDB76506.1.
- L-Arginine + H+ -> Agmatine + CO2 in the cytosol. L-arginine carboxy-lyase (agmatine-forming) (EC 4.1.1.19), encoded by CDB76701.1.
- H2O + L-Arginine -> Ornithine + Urea in the cytosol. L-Arginine amidinohydrolase (EC 3.5.3.1), encoded by CDB78016.1.
- N-Carbamoylputrescine + H2O + 2 H+ -> CO2 + NH3 + Putrescine in the cytosol. N-Carbamoylputrescine amidohydrolase (EC 3.5.1.53), encoded by CDB77098.1.
- 4-Aminobutanal + H2O + NADP -> GABA + NADPH + 2 H+ in the cytosol. 4-Aminobutyraldehyde:NAD+ oxidoreductase (EC 1.2.1.3), encoded by CDB77339.1.
- H2O + NAD + 4-Aminobutanal -> NADH + 2 H+ + GABA in the cytosol. 4-aminobutanal:NAD+ 1-oxidoreductase (EC 1.2.1.-, 1.2.1.19, 1.2.1.3), encoded by CDB77339.1.